Cardiolipin Biosynthesis CL(15:0/22:0/i-22:0/a-25:0) (PW305950)

Organism: Mus musculus
Category: Metabolic
Propagated by homology from PW223977

Summary
Cardiolipin (CL) is an important component of the inner mitochondrial membrane where it constitutes about 20% of the total lipid composition. It is essential for the optimal function of numerous enzymes that are involved in mitochondrial energy metabolism (Wikipedia). Cardiolipin biosynthesis occurs mainly in the mitochondria, but there also exists an alternative synthesis route for CDP-diacylglycerol that takes place in the endoplasmic reticulum. This second route may supplement this pathway. All membrane-localized enzymes are coloured dark green in the image. First, dihydroxyacetone phosphate (or glycerone phosphate) from glycolysis is used by the cytosolic enzyme glycerol-3-phosphate dehydrogenase [NAD(+)] to synthesize sn-glycerol 3-phosphate. Second, the mitochondrial outer membrane enzyme glycerol-3-phosphate acyltransferase esterifies an acyl-group to the sn-1 position of sn-glycerol 3-phosphate to form 1-acyl-sn-glycerol 3-phosphate (lysophosphatidic acid or LPA). Third, the enzyme 1-acyl-sn-glycerol-3-phosphate acyltransferase converts LPA into phosphatidic acid (PA or 1,2-diacyl-sn-glycerol 3-phosphate) by esterifying an acyl-group to the sn-2 position of the glycerol backbone. PA is then transferred to the inner mitochondrial membrane to continue cardiolipin synthesis. Fourth, magnesium-dependent phosphatidate cytidylyltransferase catalyzes the conversion of PA into CDP-diacylglycerol. Fifth, CDP-diacylglycerol--glycerol-3-phosphate 3-phosphatidyltransferase synthesizes phosphatidylglycerophosphate (PGP). Sixth, phosphatidylglycerophosphatase and protein-tyrosine phosphatase dephosphorylates PGP to form phosphatidylglycerol (PG). Last, cardiolipin synthase catalyzes the synthesis of cardiolipin by transferring a phosphatidyl group from a second CDP-diacylglycerol to PG. It requires a divalent metal cation cofactor.

Proteins
Glycerol-3-phosphate dehydrogenase [NAD(+)], cytoplasmic (Gpd1, P13707); Glycerol-3-phosphate dehydrogenase [NAD(+)], cytoplasmic (Gpd1, Q5DTS5); 1-Acyl-sn-glycerol-3-phosphate acyltransferase epsilon (Agpat5, Q9D1E8); 1-acyl-sn-glycerol-3-phosphate acyltransferase epsilon (Agpat5, Q8CGN6); Phosphatidate cytidylyltransferase 2 (Cds2, Q99L43); Phosphatidate cytidylyltransferase 2 (Cds2, Q6NSU1); CDP-diacylglycerol--glycerol-3-phosphate 3-phosphatidyltransferase, mitochondrial (Pgs1, Q8BHF7); CDP-diacylglycerol--glycerol-3-phosphate 3-phosphatidyltransferase, mitochondrial (Pgs1, Q8R4R7); Phosphatidylglycerophosphatase and protein-tyrosine phosphatase 1 (Ptpmt1, Q66GT5); Phosphatidylglycerophosphatase and protein-tyrosine phosphatase 1 (Ptpmt1, Q9D622); Glycerol-3-phosphate acyltransferase; Cardiolipin synthase

Genes in the diagram
Gpam, Crls1

Metabolites
CDP-DG(15:0/15:0); Coenzyme A; Cytidine monophosphate; Cytidine triphosphate; Dihydroxyacetone phosphate; Glycerol 3-phosphate; Hydrogen Ion; LysoPA(15:0/0:0); NAD; NADH; Oleoyl-CoA; PA(15:0/15:0); PG(16:0/16:0); PGP(15:0/15:0); Phosphate; Pyrophosphate; Tetradecanoyl-CoA ; Water

Reactions among these elements
1. Dihydroxyacetone phosphate + NADH => Glycerol 3-phosphate + NAD; catalyst: Glycerol-3-phosphate dehydrogenase [NAD(+)], cytoplasmic (Gpd1)
2. CDP-DG(15:0/15:0) + Glycerol 3-phosphate => PGP(15:0/15:0) + Cytidine monophosphate; catalyst: CDP-diacylglycerol--glycerol-3-phosphate 3-phosphatidyltransferase, mitochondrial